Glycerolipid metabolism in [Clostridium] sp. CAG:307 (metagenomic species pangenome msp_0527)
Subsystem of Gut microbiome atlas model msp_0527, a genome-scale metabolic model of [Clostridium] sp. CAG:307 (metagenomic species pangenome msp_0527). It holds 15 reactions.
The model file names no subsystems; reactions are grouped by the subsystem or pathway that their identifiers have in BiGG, VMH, KEGG or MetaCyc, so a group may be only a fragment of its pathway.

1. ATP:glycerone phosphotransferase, EC 2.7.1.29
   ATP + Glycerone → ADP + Glycerone-phosphate  (cytosol)

2. Glycerol:NAD+ oxidoreductase, EC 1.1.1.1, 1.1.1.2, 1.1.1.21, 1.1.1.72
   NADH + H+ + D-Glyceraldehyde → NAD + Glycerol  (cytosol)

3. ATP:glycerol 3-phosphotransferase, EC 2.7.1.30
   ATP + Glycerol → ADP + Glycerol-3-phosphate  (cytosol)

4. acyl-CoA:sn-glycerol-3-phosphate 1-O-acyltransferase, EC 2.3.1.15
   Glycerol-3-phosphate + Acyl-CoA → CoA + 1-Acyl-sn-glycerol 3-phosphate  (cytosol)

5. 1-acylglycerol-3-phosphate O-acyltransferase, EC 2.3.1.51
   1-Acyl-sn-glycerol 3-phosphate + Acyl-CoA → CoA + 1,2-diacyl-sn-glycerol 3-phosphate  (cytosol)

6. Glycerol:NADP+ 2-oxidoreductase, EC 1.1.1.156
   NADPH + H+ + Glycerone → NADP + Glycerol  (cytosol)

7. Glycerol:NADP+ oxidoreductase, EC 1.1.1.1, 1.1.1.2, 1.1.1.21, 1.1.1.72
   NADPH + H+ + D-Glyceraldehyde → NADP + Glycerol  (cytosol)

8. D-Glyceraldehyde:NAD+ oxidoreductase, EC 1.2.1.3
   H2O + NAD + D-Glyceraldehyde → NADH + 2 H+ + Glycerate  (cytosol)

9. Digalactosyl-diacylglycerol galactohydrolase, EC 3.2.1.22
   H2O + DGDG → Galactose + MGDG  (cytosol)

10. Glycerol-ester acylhydrolase, EC 3.1.1.23, 3.1.1.79
   H2O + Glyceride → Carboxylic acid + H+ + Glycerol  (cytosol)

11. ATP:1,2-diacylglycerol 3-phosphotransferase, EC 2.7.1.107
   ATP + 1,2-Diacyl-sn-glycerol → ADP + 1,2-diacyl-sn-glycerol 3-phosphate  (cytosol)

12. 1,2-Diacyl-sn-glycerol acylhydrolase, EC 3.1.1.3, 3.1.1.79
   H2O + 1,2-Diacyl-sn-glycerol → Carboxylic acid + H+ + Glyceride  (cytosol)

13. UDPglucose:1,2-diacylglycerol 3-D-glucosyltransferase, EC 2.4.1.157
   UDP-glucose + 1,2-Diacyl-sn-glycerol ⇌ UDP + Glcbeta1->3acyl2Gro  (cytosol)

14. Diglucosyl diacylglycerol synthase, EC 2.4.1.-
   UDP-glucose + Glcbeta1->3acyl2Gro ⇌ UDP + Diglucosyl-diacylglycerol  (cytosol)

15. Phosphatidylglycerol:membrane-derived-oligosaccharide-D-glucose, EC 2.7.8.20
   Phosphatidylglycerol + Diglucosyl-diacylglycerol ⇌ 1,2-Diacyl-sn-glycerol + Glycerophosphoglycoglycerolipid  (cytosol)